One subsystem of AGORA2 Pseudomonas fluorescens R124, a genome-scale metabolic model of Pseudomonas fluorescens R124, version 2.01: 19 reactions and 23 genes.
Reactions are grouped by the subsystem they have in other AGORA2 strains.

- L-pipecolic acid + NAD+ ⇌ 1-piperideine-2-carboxylate + H+ + NADH in the cytoplasm. Delta1-piperideine-2-carboxylate reductase (EC 1.5.1.21), encoded by I1A_RS12600. MetaNetX MNXR68120.
- L-pipecolic acid + NADP+ ⇌ 1-piperideine-2-carboxylate + H+ + NADPH in the cytoplasm. Delta1-piperideine-2-carboxylate reductase (EC 1.5.1.21), encoded by I1A_RS12600. MetaNetX MNXR68119.
- L-Aspartate 4-semialdehyde + Pyruvate ⇌ 4-hydroxy-tetrahydrodipicolinate + H2O + H+ in the cytoplasm. 4-hydroxy-tetrahydrodipicolinate synthase, encoded by 743713.3.1304.peg or 743713.3.1357.peg.
- 4-hydroxy-tetrahydrodipicolinate + H+ + NADH ⇌ H2O + NAD+ + 2,3,4,5-Tetrahydrodipicolinate in the cytoplasm. 4-hydroxy-tetrahydrodipicolinate reductase, encoded by 743713.3.750.peg.
- H2O + Succinyl-CoA + 2,3,4,5-Tetrahydrodipicolinate → CoA + N-Succinyl-2-L-amino-6-oxoheptanedioate in the cytoplasm. tetrahydrodipicolinate succinylase (EC 2.3.1.117), encoded by 743713.3.1084.peg. MetaNetX MNXR5036.
- 2-Oxoglutarate + N-Succinyl-LL-2,6-diaminoheptanedioate ⇌ L-glutamate + N-Succinyl-2-L-amino-6-oxoheptanedioate in the cytoplasm. succinyldiaminopimelate transaminase (EC 2.6.1.17), encoded by 743713.3.1088_9.peg. MetaNetX MNXR32377.
- 5-Aminopentanoate + 2-Oxoglutarate ⇌ L-glutamate + 5-Oxopentanoate in the cytoplasm. 5-aminopentanoate:2-oxoglutarate aminotransferase (EC 2.6.1.48), no gene assigned. MetaNetX MNXR30727.
- H2O + NAD+ + 5-Oxopentanoate ⇌ Glutarate + 2 H+ + NADH in the cytoplasm. glutarate-semialdehyde:NAD+ oxidoreductase (EC 1.2.1.20), encoded by I1A_RS00840. MetaNetX MNXR4009.
- ATP + CoA + Glutarate → ADP + glutaryl-CoA(5-) + phosphate in the cytoplasm. glutaryl-CoA synthetase (EC 6.2.1.6), no gene assigned.
- H2O + N6-Acetyl-LL-2,6-diaminoheptanedioate ⇌ LL-2,6-Diaminoheptanedioate + Acetate in the cytoplasm. N-acetyl-L,L-diaminopimelate deacetylase (EC 3.5.1.47), encoded by 743713.3.1889_17.peg or 743713.3.5287_17.peg. MetaNetX MNXR6536.
- LL-2,6-Diaminoheptanedioate ⇌ meso-2,6-Diaminoheptanedioate in the cytoplasm. diaminopimelate epimerase (EC 5.1.1.7), encoded by I1A_RS26670 or I1A_RS09385. MetaNetX MNXR1432.
- meso-2,6-Diaminoheptanedioate + H+ → CO2 + L-lysine in the cytoplasm. diaminopimelate decarboxylase (EC 4.1.1.20), encoded by 743713.3.1315_22.peg or 743713.3.3209_22.peg or 743713.3.3949_22.peg or 743713.3.4326_22.peg or 743713.3.4487_22.peg or 743713.3.4546_22.peg or 743713.3.5468_22.peg. MetaNetX MNXR1430.
- L-lysine + O2 → 5-Aminopentanamide + CO2 + H2O in the cytoplasm. L-Lysine:oxygen 2-oxidoreductase (decarboxylating), encoded by I1A_RS25020. MetaNetX MNXR3347.
- 5-Aminopentanamide + H2O → 5-Aminopentanoate + Ammonium in the cytoplasm. 5-Aminopentanamide amidohydrolase (EC 3.5.1.30), encoded by I1A_RS25025. MetaNetX MNXR93751.
- H+ + L-lysine → 1,5-Diaminopentane + CO2 in the cytoplasm. lysine decarboxylase (EC 4.1.1.18), encoded by I1A_RS11400. MetaNetX MNXR3346.
- 1,5-Diaminopentane + 2-Oxoglutarate → L-glutamate + H2O + H+ + Piperideine in the cytoplasm. Cadaverine aminotranferase, no gene assigned.
- 2 H2O + NAD+ + Piperideine → 5-Aminopentanoate + H+ + NADH in the cytoplasm. Piperideine dehydrogenase (EC 1.5.1), no gene assigned.
- L-pipecolic acid + O2 → Hydrogen peroxide + H+ + 1-piperideine-6-carboxylate in the cytoplasm. L-pipecolate oxidase (1.5.3.7), encoded by I1A_RS02715. MetaNetX MNXR3261.
- H2O + N-Succinyl-LL-2,6-diaminoheptanedioate → LL-2,6-Diaminoheptanedioate + Succinate in the cytoplasm. succinyl-diaminopimelate desuccinylase (EC 3.5.1.18), encoded by 743713.3.1078.peg. MetaNetX MNXR4792.

Subsystem: Lysine metabolism